# Folate biosynthesis - Lysinibacillus sp. CD3-6
KEGG pathway lyc00790
Organism: Lysinibacillus sp. CD3-6 (Prokaryotes > Bacteria > Bacilli > Lysinibacillus)
Derived from the reference map by orthology, which does not show that the pathway is active here.
Class: Metabolism > Metabolism of cofactors and vitamins

## Molybdenum cofactor biosynthesis, GTP => molybdenum cofactor (module M00880, complete in this genome)
1) GTP => (8S)-3',8-Cyclo-7,8-dihydroguanosine 5'-triphosphate. GTP + S-Adenosyl-L-methionine + Reduced acceptor <=> (8S)-3',8-Cyclo-7,8-dihydroguanosine 5'-triphosphate + 5'-Deoxyadenosine + L-Methionine + Acceptor (R09394, EC 4.1.99.22). Catalysed by GTP 3',8-cyclase: moaA (FH508_0007500).
2) (8S)-3',8-Cyclo-7,8-dihydroguanosine 5'-triphosphate => Precursor Z. (8S)-3',8-Cyclo-7,8-dihydroguanosine 5'-triphosphate + H2O <=> Precursor Z + Diphosphate (R11372, EC 4.6.1.17). Catalysed by cyclic pyranopterin monophosphate synthase: moaC (FH508_0007505).
3) Precursor Z => Molybdopterin. Precursor Z + 2 Thiocarboxy-[sulfur-carrier protein] <=> Molybdopterin + 2 Sulfur-carrier protein (R09395, EC 2.8.1.12). Catalysed by molybdopterin synthase catalytic subunit: FH508_0007535.
4) Molybdopterin => Adenylated molybdopterin. ATP + Molybdopterin <=> Diphosphate + Adenylated molybdopterin (R09726, EC 2.7.7.75). Catalysed by molybdopterin adenylyltransferase: FH508_0007515.
5) Adenylated molybdopterin => Molybdoenzyme molybdenum cofactor. Adenylated molybdopterin + Molybdate <=> Molybdoenzyme molybdenum cofactor + AMP + H2O (R09735, EC 2.10.1.1). Catalysed by molybdopterin molybdotransferase: FH508_0007525.

## Tetrahydrofolate biosynthesis, GTP => THF (module M00126, partly present)
1) GTP => Formamidopyrimidine nucleoside triphosphate. GTP + H2O <=> Formamidopyrimidine nucleoside triphosphate (R00428, EC 3.5.4.16). Catalysed by GTP cyclohydrolase IA: folE (FH508_0007855).
2) Formamidopyrimidine nucleoside triphosphate => 2,5-Diaminopyrimidine nucleoside triphosphate. Formamidopyrimidine nucleoside triphosphate + H2O <=> 2,5-Diaminopyrimidine nucleoside triphosphate + Formate (R05046, EC 3.5.4.16). Catalysed by GTP cyclohydrolase IA: folE.
3) 2,5-Diaminopyrimidine nucleoside triphosphate <=> 2,5-Diamino-6-(5'-triphosphoryl-3',4'-trihydroxy-2'-oxopentyl)-amino-4-oxopyrimidine (R05048, EC 3.5.4.16). Catalysed by GTP cyclohydrolase IA: folE.
4) 2,5-Diamino-6-(5'-triphosphoryl-3',4'-trihydroxy-2'-oxopentyl)-amino-4-oxopyrimidine => 7,8-Dihydroneopterin 3'-triphosphate. 7,8-Dihydroneopterin 3'-triphosphate + H2O <=> 2,5-Diamino-6-(5'-triphosphoryl-3',4'-trihydroxy-2'-oxopentyl)-amino-4-oxopyrimidine (R04639, EC 3.5.4.16). Catalysed by GTP cyclohydrolase IA: folE.
5) 7,8-Dihydroneopterin 3'-triphosphate => Dihydroneopterin phosphate. Reaction R04638. No gene is listed for this step.
6) Dihydroneopterin phosphate => 7,8-Dihydroneopterin. Reaction R04621. No gene is listed for this step.
7) 7,8-Dihydroneopterin => 6-(Hydroxymethyl)-7,8-dihydropterin. 7,8-Dihydroneopterin <=> Glycolaldehyde + 6-(Hydroxymethyl)-7,8-dihydropterin (R03504, EC 4.1.2.25). Catalysed by 7,8-dihydroneopterin aldolase/epimerase/oxygenase: folB (FH508_0000525).
8) 6-(Hydroxymethyl)-7,8-dihydropterin => 6-Hydroxymethyl-7,8-dihydropterin diphosphate. ATP + 6-(Hydroxymethyl)-7,8-dihydropterin <=> AMP + 6-Hydroxymethyl-7,8-dihydropterin diphosphate (R03503, EC 2.7.6.3). Catalysed by 2-amino-4-hydroxy-6-hydroxymethyldihydropteridine diphosphokinase: folK (FH508_0000530).
9) From the product of step 7: 6-(Hydroxymethyl)-7,8-dihydropterin => Dihydropteroate. 6-(Hydroxymethyl)-7,8-dihydropterin + 4-Aminobenzoate <=> Dihydropteroate + H2O (R03066, EC 2.5.1.15). Catalysed by dihydropteroate synthase: folP (FH508_0000520).
10) From the product of step 8: 6-Hydroxymethyl-7,8-dihydropterin diphosphate => Dihydropteroate. 6-Hydroxymethyl-7,8-dihydropterin diphosphate + 4-Aminobenzoate <=> Diphosphate + Dihydropteroate (R03067, EC 2.5.1.15). Catalysed by dihydropteroate synthase: folP.
11) Dihydropteroate => Dihydrofolate. ATP + Dihydropteroate + L-Glutamate <=> ADP + Orthophosphate + Dihydrofolate (R02237, EC 6.3.2.12, 6.3.2.17). Catalysed by dihydrofolate synthase / folylpolyglutamate synthase: FH508_0016850.
12) Dihydrofolate <=> Tetrahydrofolate. Tetrahydrofolate + NAD+ <=> Dihydrofolate + NADH + H+ (R00936, EC 1.5.1.3). Catalysed by dihydrofolate reductase: FH508_0012365. Alternatively: Tetrahydrofolate + NADP+ <=> Dihydrofolate + NADPH + H+ (R00939, EC 1.5.1.3). Catalysed by dihydrofolate reductase: FH508_0012365.

## Further reactions
- GTP => 2,5-Diamino-6-(5-phospho-D-ribosylamino)pyrimidin-4(3H)-one. GTP + 4 H2O <=> Formate + 2,5-Diamino-6-(5-phospho-D-ribosylamino)pyrimidin-4(3H)-one + 2 Orthophosphate (R00425, EC 3.5.4.25). Catalysed by GTP cyclohydrolase II: FH508_0007115.
- 7,8-Dihydroneopterin => 7,8-Dihydroxanthopterin. 7,8-Dihydroneopterin + Oxygen <=> 7,8-Dihydroxanthopterin + Formate + Glycolaldehyde (R11037, EC 1.13.11.81). Catalysed by 7,8-dihydroneopterin aldolase/epimerase/oxygenase: folB.
- 7,8-Dihydroneopterin <=> 7,8-Dihydromonapterin (R11073, EC 5.1.99.8). Catalysed by 7,8-dihydroneopterin aldolase/epimerase/oxygenase: folB.
- Dihydrofolate <=> Folate. Dihydrofolate + NAD+ <=> Folate + NADH + H+ (R02235, EC 1.5.1.3). Catalysed by dihydrofolate reductase: FH508_0012365.
- Folate => Tetrahydrofolate. Tetrahydrofolate + 2 NAD+ <=> Folate + 2 NADH + 2 H+ (R00937, EC 1.5.1.3). Catalysed by dihydrofolate reductase: FH508_0012365.
- Tetrahydrofolate <=> THF-L-glutamate. ATP + Tetrahydrofolate + L-Glutamate <=> ADP + Orthophosphate + THF-L-glutamate (R00942, EC 6.3.2.17). Catalysed by dihydrofolate synthase / folylpolyglutamate synthase: FH508_0016850.
- Folate => Tetrahydrofolate. Tetrahydrofolate + 2 NADP+ <=> Folate + 2 NADPH + 2 H+ (R00940, EC 1.5.1.3). Catalysed by dihydrofolate reductase: FH508_0012365.
- Dihydrofolate <=> Folate. Dihydrofolate + NADP+ <=> Folate + NADPH + H+ (R02236, EC 1.5.1.3). Catalysed by dihydrofolate reductase: FH508_0012365.
- 7,8-Dihydrobiopterin => Tetrahydrobiopterin. Tetrahydrobiopterin + NADP+ <=> 7,8-Dihydrobiopterin + NADPH + H+ (R11765, EC 1.5.1.3). Catalysed by dihydrofolate reductase: FH508_0012365.
- Molybdoenzyme molybdenum cofactor => Guanylyl molybdenum cofactor. Molybdoenzyme molybdenum cofactor + GTP <=> Guanylyl molybdenum cofactor + Diphosphate (R11581, EC 2.7.7.77). Catalysed by molybdenum cofactor guanylyltransferase: FH508_0007510.
- 4-Amino-4-deoxychorismate => 4-Aminobenzoate. 4-Amino-4-deoxychorismate <=> 4-Aminobenzoate + Pyruvate (R05553, EC 4.1.3.38). Catalysed by 4-amino-4-deoxychorismate lyase: pabC (FH508_0000515).
- Chorismate => 4-Amino-4-deoxychorismate. Chorismate + 2 L-Glutamine + H2O <=> 4-Amino-4-deoxychorismate + 2 L-Glutamate + Ammonia (R12939, EC 2.6.1.123). Catalysed by 4-amino-4-deoxychorismate synthase (2-amino-4-deoxychorismate-forming) component II: pabA (FH508_0000510); 4-amino-4-deoxychorismate synthase (2-amino-4-deoxychorismate-forming) component I: FH508_0000505.
- THF-polyglutamate <=> THF-polyglutamate. ATP + THF-polyglutamate(n) + L-Glutamate <=> ADP + Orthophosphate + THF-polyglutamate(n+1) (R04241, EC 6.3.2.17). Catalysed by dihydrofolate synthase / folylpolyglutamate synthase: FH508_0016850.

## Modules complete in this genome
- Molybdenum cofactor biosynthesis, GTP => molybdenum cofactor (M00880)
